Cardiolipin Biosynthesis CL(12:0/a-15:0/i-20:0/i-22:0) (SMP0266758)

Organism: Mus musculus
Category: Metabolite Pathway / Metabolic

Summary
Cardiolipin (CL) is an important component of the inner mitochondrial membrane where it constitutes about 20% of the total lipid composition. It is essential for the optimal function of numerous enzymes that are involved in mitochondrial energy metabolism (Wikipedia). Cardiolipin biosynthesis occurs mainly in the mitochondria, but there also exists an alternative synthesis route for CDP-diacylglycerol that takes place in the endoplasmic reticulum. This second route may supplement this pathway. All membrane-localized enzymes are coloured dark green in the image. First, dihydroxyacetone phosphate (or glycerone phosphate) from glycolysis is used by the cytosolic enzyme glycerol-3-phosphate dehydrogenase [NAD(+)] to synthesize sn-glycerol 3-phosphate. Second, the mitochondrial outer membrane enzyme glycerol-3-phosphate acyltransferase esterifies an acyl-group to the sn-1 position of sn-glycerol 3-phosphate to form 1-acyl-sn-glycerol 3-phosphate (lysophosphatidic acid or LPA). Third, the enzyme 1-acyl-sn-glycerol-3-phosphate acyltransferase converts LPA into phosphatidic acid (PA or 1,2-diacyl-sn-glycerol 3-phosphate) by esterifying an acyl-group to the sn-2 position of the glycerol backbone. PA is then transferred to the inner mitochondrial membrane to continue cardiolipin synthesis. Fourth, magnesium-dependent phosphatidate cytidylyltransferase catalyzes the conversion of PA into CDP-diacylglycerol. Fifth, CDP-diacylglycerol--glycerol-3-phosphate 3-phosphatidyltransferase synthesizes phosphatidylglycerophosphate (PGP). Sixth, phosphatidylglycerophosphatase and protein-tyrosine phosphatase dephosphorylates PGP to form phosphatidylglycerol (PG). Last, cardiolipin synthase catalyzes the synthesis of cardiolipin by transferring a phosphatidyl group from a second CDP-diacylglycerol to PG. It requires a divalent metal cation cofactor.

Proteins
Glycerol-3-phosphate dehydrogenase [NAD(+)], cytoplasmic (Gpd1, P13707); Glycerol-3-phosphate dehydrogenase [NAD(+)], cytoplasmic (Gpd1, Q5DTS5); 1-Acyl-sn-glycerol-3-phosphate acyltransferase epsilon (Agpat5, Q9D1E8); 1-acyl-sn-glycerol-3-phosphate acyltransferase epsilon (Agpat5, Q8CGN6); Phosphatidate cytidylyltransferase 2 (Cds2, Q99L43); Phosphatidate cytidylyltransferase 2 (Cds2, Q6NSU1); CDP-diacylglycerol--glycerol-3-phosphate 3-phosphatidyltransferase, mitochondrial (Pgs1, Q8BHF7); CDP-diacylglycerol--glycerol-3-phosphate 3-phosphatidyltransferase, mitochondrial (Pgs1, Q8R4R7); Phosphatidylglycerophosphatase and protein-tyrosine phosphatase 1 (Ptpmt1, Q66GT5); Phosphatidylglycerophosphatase and protein-tyrosine phosphatase 1 (Ptpmt1, Q9D622); Glycerol-3-phosphate acyltransferase; Cardiolipin synthase

Genes in the diagram
Gpam, Crls1

Metabolites
Anteisopentadecanoyl-CoA; CDP-DG(i-20:0/i-22:0); Coenzyme A; Cytidine monophosphate; Cytidine triphosphate; Dihydroxyacetone phosphate; Glycerol 3-phosphate; Hydrogen Ion; Lauroyl-CoA; LysoPA(12:0/0:0); NAD; NADH; PG(16:0/16:0); Phosphate; Pyrophosphate; Water

Reactions among these elements
1. Dihydroxyacetone phosphate + NADH => Glycerol 3-phosphate + NAD; enzyme: Glycerol-3-phosphate dehydrogenase [NAD(+)], cytoplasmic (Gpd1)
2. Lauroyl-CoA + Glycerol 3-phosphate => Coenzyme A + LysoPA(12:0/0:0); enzyme: Glycerol-3-phosphate acyltransferase (Gpam), glycerol-3-phosphate acyltransferase

References
PMID 3027100, PMID 3755721, PMID 3015943, PMID 1721057, PMID 16682971, PMID 16141072